Transport in an organism or community that the file does not name (part 41 of 101)
Subsystem of modelKMX_PHO (edkerk/pcSecYeastSpecies), a genome-scale metabolic model of an organism or community that the file does not name. It holds 21476 reactions and 269 genes.
The model file names no subsystems; reactions are grouped by the subsystem or pathway that their identifiers have in BiGG, VMH, KEGG or MetaCyc, so a group may be only a fragment of its pathway.

- KLMA 10712 folding [mitochondrion] → r 1573 5 fwd complex [cytoplasm]. r_1573_5_fwd_complex_formation, no gene assigned.
- KLMA 10712 folding [mitochondrion] → r 1573 5 rvs complex [cytoplasm]. r_1573_5_rvs_complex_formation, no gene assigned.
- KLMA 50274 folding [mitochondrion] → r 1573 6 fwd complex [cytoplasm]. r_1573_6_fwd_complex_formation, no gene assigned.
- KLMA 50274 folding [mitochondrion] → r 1573 6 rvs complex [cytoplasm]. r_1573_6_rvs_complex_formation, no gene assigned.
- KLMA_20691_folding [endoplasmic reticulum] → r 1580 1 fwd complex [cytoplasm]. r_1580_1_fwd_complex_formation, no gene assigned.
- KLMA_20691_folding [endoplasmic reticulum] → r 1580 1 rvs complex [cytoplasm]. r_1580_1_rvs_complex_formation, no gene assigned.
- KLMA 10712 folding [mitochondrion] → r 1580 6 fwd complex [cytoplasm]. r_1580_6_fwd_complex_formation, no gene assigned.
- KLMA 10712 folding [mitochondrion] → r 1580 6 rvs complex [cytoplasm]. r_1580_6_rvs_complex_formation, no gene assigned.
- KLMA 50274 folding [mitochondrion] → r 1580 7 fwd complex [cytoplasm]. r_1580_7_fwd_complex_formation, no gene assigned.
- KLMA 50274 folding [mitochondrion] → r 1580 7 rvs complex [cytoplasm]. r_1580_7_rvs_complex_formation, no gene assigned.
- KLMA 30224 folding [nucleus] → r 1591 3 fwd complex [cytoplasm]. r_1591_3_fwd_complex_formation, no gene assigned.
- KLMA 30224 folding [nucleus] → r 1591 3 rvs complex [cytoplasm]. r_1591_3_rvs_complex_formation, no gene assigned.
- KLMA 50469 folding [mitochondrion] → r 1591 4 fwd complex [cytoplasm]. r_1591_4_fwd_complex_formation, no gene assigned.
- KLMA 50469 folding [mitochondrion] → r 1591 4 rvs complex [cytoplasm]. r_1591_4_rvs_complex_formation, no gene assigned.
- KLMA_20691_folding [endoplasmic reticulum] → r 1608 1 fwd complex [cytoplasm]. r_1608_1_fwd_complex_formation, no gene assigned.
- KLMA_20691_folding [endoplasmic reticulum] → r 1608 1 rvs complex [cytoplasm]. r_1608_1_rvs_complex_formation, no gene assigned.
- KLMA 10712 folding [mitochondrion] → r 1608 8 fwd complex [cytoplasm]. r_1608_8_fwd_complex_formation, no gene assigned.
- KLMA 10712 folding [mitochondrion] → r 1608 8 rvs complex [cytoplasm]. r_1608_8_rvs_complex_formation, no gene assigned.
- KLMA 50274 folding [mitochondrion] → r 1608 9 fwd complex [cytoplasm]. r_1608_9_fwd_complex_formation, no gene assigned.
- KLMA 50274 folding [mitochondrion] → r 1608 9 rvs complex [cytoplasm]. r_1608_9_rvs_complex_formation, no gene assigned.
- KLMA_20691_folding [endoplasmic reticulum] → r 1610 1 fwd complex [cytoplasm]. r_1610_1_fwd_complex_formation, no gene assigned.
- KLMA_20691_folding [endoplasmic reticulum] → r 1610 1 rvs complex [cytoplasm]. r_1610_1_rvs_complex_formation, no gene assigned.
- KLMA 10712 folding [mitochondrion] → r 1610 6 fwd complex [cytoplasm]. r_1610_6_fwd_complex_formation, no gene assigned.
- KLMA 10712 folding [mitochondrion] → r 1610 6 rvs complex [cytoplasm]. r_1610_6_rvs_complex_formation, no gene assigned.
- KLMA 50274 folding [mitochondrion] → r 1610 7 fwd complex [cytoplasm]. r_1610_7_fwd_complex_formation, no gene assigned.
- KLMA 50274 folding [mitochondrion] → r 1610 7 rvs complex [cytoplasm]. r_1610_7_rvs_complex_formation, no gene assigned.
- KLMA_20691_folding [endoplasmic reticulum] → r 1624 1 fwd complex [cytoplasm]. r_1624_1_fwd_complex_formation, no gene assigned.
- KLMA_20691_folding [endoplasmic reticulum] → r 1624 1 rvs complex [cytoplasm]. r_1624_1_rvs_complex_formation, no gene assigned.
- KLMA 10712 folding [mitochondrion] → r 1624 5 fwd complex [cytoplasm]. r_1624_5_fwd_complex_formation, no gene assigned.
- KLMA 10712 folding [mitochondrion] → r 1624 5 rvs complex [cytoplasm]. r_1624_5_rvs_complex_formation, no gene assigned.
- KLMA 50274 folding [mitochondrion] → r 1624 6 fwd complex [cytoplasm]. r_1624_6_fwd_complex_formation, no gene assigned.
- KLMA 50274 folding [mitochondrion] → r 1624 6 rvs complex [cytoplasm]. r_1624_6_rvs_complex_formation, no gene assigned.
- KLMA 10712 folding [mitochondrion] → r 1631 11 fwd complex [cytoplasm]. r_1631_11_fwd_complex_formation, no gene assigned.
- KLMA 10712 folding [mitochondrion] → r 1631 11 rvs complex [cytoplasm]. r_1631_11_rvs_complex_formation, no gene assigned.
- KLMA 50274 folding [mitochondrion] → r 1631 12 fwd complex [cytoplasm]. r_1631_12_fwd_complex_formation, no gene assigned.
- KLMA 50274 folding [mitochondrion] → r 1631 12 rvs complex [cytoplasm]. r_1631_12_rvs_complex_formation, no gene assigned.
- KLMA_70045_folding [endoplasmic reticulum] → r 1631 4 fwd complex [cytoplasm]. r_1631_4_fwd_complex_formation, no gene assigned.
- KLMA_70045_folding [endoplasmic reticulum] → r 1631 4 rvs complex [cytoplasm]. r_1631_4_rvs_complex_formation, no gene assigned.
- KLMA_20691_folding [endoplasmic reticulum] → r 1631 7 fwd complex [cytoplasm]. r_1631_7_fwd_complex_formation, no gene assigned.
- KLMA_20691_folding [endoplasmic reticulum] → r 1631 7 rvs complex [cytoplasm]. r_1631_7_rvs_complex_formation, no gene assigned.
- KLMA_20691_folding [endoplasmic reticulum] → r 1639 1 fwd complex [cytoplasm]. r_1639_1_fwd_complex_formation, no gene assigned.
- KLMA_20691_folding [endoplasmic reticulum] → r 1639 1 rvs complex [cytoplasm]. r_1639_1_rvs_complex_formation, no gene assigned.
- KLMA 10712 folding [mitochondrion] → r 1639 6 fwd complex [cytoplasm]. r_1639_6_fwd_complex_formation, no gene assigned.
- KLMA 10712 folding [mitochondrion] → r 1639 6 rvs complex [cytoplasm]. r_1639_6_rvs_complex_formation, no gene assigned.
- KLMA 50274 folding [mitochondrion] → r 1639 7 fwd complex [cytoplasm]. r_1639_7_fwd_complex_formation, no gene assigned.
- KLMA 50274 folding [mitochondrion] → r 1639 7 rvs complex [cytoplasm]. r_1639_7_rvs_complex_formation, no gene assigned.
- KLMA_20691_folding [endoplasmic reticulum] → r 1646 1 fwd complex [cytoplasm]. r_1646_1_fwd_complex_formation, no gene assigned.
- KLMA_20691_folding [endoplasmic reticulum] → r 1646 1 rvs complex [cytoplasm]. r_1646_1_rvs_complex_formation, no gene assigned.
- KLMA 10712 folding [mitochondrion] → r 1646 6 fwd complex [cytoplasm]. r_1646_6_fwd_complex_formation, no gene assigned.
- KLMA 10712 folding [mitochondrion] → r 1646 6 rvs complex [cytoplasm]. r_1646_6_rvs_complex_formation, no gene assigned.
- KLMA 50274 folding [mitochondrion] → r 1646 7 fwd complex [cytoplasm]. r_1646_7_fwd_complex_formation, no gene assigned.
- KLMA 50274 folding [mitochondrion] → r 1646 7 rvs complex [cytoplasm]. r_1646_7_rvs_complex_formation, no gene assigned.
- KLMA_20691_folding [endoplasmic reticulum] → r 1653 1 fwd complex [cytoplasm]. r_1653_1_fwd_complex_formation, no gene assigned.
- KLMA_20691_folding [endoplasmic reticulum] → r 1653 1 rvs complex [cytoplasm]. r_1653_1_rvs_complex_formation, no gene assigned.
- KLMA 10712 folding [mitochondrion] → r 1653 6 fwd complex [cytoplasm]. r_1653_6_fwd_complex_formation, no gene assigned.
- KLMA 10712 folding [mitochondrion] → r 1653 6 rvs complex [cytoplasm]. r_1653_6_rvs_complex_formation, no gene assigned.
- KLMA 50274 folding [mitochondrion] → r 1653 7 fwd complex [cytoplasm]. r_1653_7_fwd_complex_formation, no gene assigned.
- KLMA 50274 folding [mitochondrion] → r 1653 7 rvs complex [cytoplasm]. r_1653_7_rvs_complex_formation, no gene assigned.
- KLMA_20691_folding [endoplasmic reticulum] → r 1668 1 fwd complex [cytoplasm]. r_1668_1_fwd_complex_formation, no gene assigned.
- KLMA_20691_folding [endoplasmic reticulum] → r 1668 1 rvs complex [cytoplasm]. r_1668_1_rvs_complex_formation, no gene assigned.
- KLMA 10712 folding [mitochondrion] → r 1668 7 fwd complex [cytoplasm]. r_1668_7_fwd_complex_formation, no gene assigned.
- KLMA 10712 folding [mitochondrion] → r 1668 7 rvs complex [cytoplasm]. r_1668_7_rvs_complex_formation, no gene assigned.
- KLMA 50274 folding [mitochondrion] → r 1668 8 fwd complex [cytoplasm]. r_1668_8_fwd_complex_formation, no gene assigned.
- KLMA 50274 folding [mitochondrion] → r 1668 8 rvs complex [cytoplasm]. r_1668_8_rvs_complex_formation, no gene assigned.
- KLMA_20691_folding [endoplasmic reticulum] → r 1673 1 fwd complex [cytoplasm]. r_1673_1_fwd_complex_formation, no gene assigned.
- KLMA_20691_folding [endoplasmic reticulum] → r 1673 1 rvs complex [cytoplasm]. r_1673_1_rvs_complex_formation, no gene assigned.
- KLMA 10712 folding [mitochondrion] → r 1673 5 fwd complex [cytoplasm]. r_1673_5_fwd_complex_formation, no gene assigned.
- KLMA 10712 folding [mitochondrion] → r 1673 5 rvs complex [cytoplasm]. r_1673_5_rvs_complex_formation, no gene assigned.
- KLMA 50274 folding [mitochondrion] → r 1673 6 fwd complex [cytoplasm]. r_1673_6_fwd_complex_formation, no gene assigned.
- KLMA 50274 folding [mitochondrion] → r 1673 6 rvs complex [cytoplasm]. r_1673_6_rvs_complex_formation, no gene assigned.
- KLMA_20691_folding [endoplasmic reticulum] → r 1678 1 fwd complex [cytoplasm]. r_1678_1_fwd_complex_formation, no gene assigned.
- KLMA_20691_folding [endoplasmic reticulum] → r 1678 1 rvs complex [cytoplasm]. r_1678_1_rvs_complex_formation, no gene assigned.
- KLMA 10712 folding [mitochondrion] → r 1678 6 fwd complex [cytoplasm]. r_1678_6_fwd_complex_formation, no gene assigned.
- KLMA 10712 folding [mitochondrion] → r 1678 6 rvs complex [cytoplasm]. r_1678_6_rvs_complex_formation, no gene assigned.
- KLMA 50274 folding [mitochondrion] → r 1678 7 fwd complex [cytoplasm]. r_1678_7_fwd_complex_formation, no gene assigned.
- KLMA 50274 folding [mitochondrion] → r 1678 7 rvs complex [cytoplasm]. r_1678_7_rvs_complex_formation, no gene assigned.
- KLMA_20691_folding [endoplasmic reticulum] → r 1687 1 fwd complex [cytoplasm]. r_1687_1_fwd_complex_formation, no gene assigned.
- KLMA_20691_folding [endoplasmic reticulum] → r 1687 1 rvs complex [cytoplasm]. r_1687_1_rvs_complex_formation, no gene assigned.
- KLMA 10712 folding [mitochondrion] → r 1687 6 fwd complex [cytoplasm]. r_1687_6_fwd_complex_formation, no gene assigned.
- KLMA 10712 folding [mitochondrion] → r 1687 6 rvs complex [cytoplasm]. r_1687_6_rvs_complex_formation, no gene assigned.
- KLMA 50274 folding [mitochondrion] → r 1687 7 fwd complex [cytoplasm]. r_1687_7_fwd_complex_formation, no gene assigned.
- KLMA 50274 folding [mitochondrion] → r 1687 7 rvs complex [cytoplasm]. r_1687_7_rvs_complex_formation, no gene assigned.
- KLMA_20691_folding [endoplasmic reticulum] → r 1695 1 fwd complex [cytoplasm]. r_1695_1_fwd_complex_formation, no gene assigned.
- KLMA_20691_folding [endoplasmic reticulum] → r 1695 1 rvs complex [cytoplasm]. r_1695_1_rvs_complex_formation, no gene assigned.
- KLMA 10712 folding [mitochondrion] → r 1695 5 fwd complex [cytoplasm]. r_1695_5_fwd_complex_formation, no gene assigned.
- KLMA 10712 folding [mitochondrion] → r 1695 5 rvs complex [cytoplasm]. r_1695_5_rvs_complex_formation, no gene assigned.
- KLMA 50274 folding [mitochondrion] → r 1695 6 fwd complex [cytoplasm]. r_1695_6_fwd_complex_formation, no gene assigned.
- KLMA 50274 folding [mitochondrion] → r 1695 6 rvs complex [cytoplasm]. r_1695_6_rvs_complex_formation, no gene assigned.
- KLMA_20691_folding [endoplasmic reticulum] → r 1700 1 fwd complex [cytoplasm]. r_1700_1_fwd_complex_formation, no gene assigned.
- KLMA_20691_folding [endoplasmic reticulum] → r 1700 1 rvs complex [cytoplasm]. r_1700_1_rvs_complex_formation, no gene assigned.
- KLMA 10712 folding [mitochondrion] → r 1700 7 fwd complex [cytoplasm]. r_1700_7_fwd_complex_formation, no gene assigned.
- KLMA 10712 folding [mitochondrion] → r 1700 7 rvs complex [cytoplasm]. r_1700_7_rvs_complex_formation, no gene assigned.
- KLMA 50274 folding [mitochondrion] → r 1700 8 fwd complex [cytoplasm]. r_1700_8_fwd_complex_formation, no gene assigned.
- KLMA 50274 folding [mitochondrion] → r 1700 8 rvs complex [cytoplasm]. r_1700_8_rvs_complex_formation, no gene assigned.
- KLMA_20691_folding [endoplasmic reticulum] → r 1702 1 fwd complex [cytoplasm]. r_1702_1_fwd_complex_formation, no gene assigned.
- KLMA_20691_folding [endoplasmic reticulum] → r 1702 1 rvs complex [cytoplasm]. r_1702_1_rvs_complex_formation, no gene assigned.
- KLMA 10712 folding [mitochondrion] → r 1702 6 fwd complex [cytoplasm]. r_1702_6_fwd_complex_formation, no gene assigned.
- KLMA 10712 folding [mitochondrion] → r 1702 6 rvs complex [cytoplasm]. r_1702_6_rvs_complex_formation, no gene assigned.
- KLMA 50274 folding [mitochondrion] → r 1702 7 fwd complex [cytoplasm]. r_1702_7_fwd_complex_formation, no gene assigned.
- KLMA 50274 folding [mitochondrion] → r 1702 7 rvs complex [cytoplasm]. r_1702_7_rvs_complex_formation, no gene assigned.
- KLMA 30672 folding [vacuole] → r 1705 2 fwd complex [cytoplasm]. r_1705_2_fwd_complex_formation, no gene assigned.
- KLMA 30672 folding [vacuole] → r 1705 2 rvs complex [cytoplasm]. r_1705_2_rvs_complex_formation, no gene assigned.
- KLMA_20691_folding [endoplasmic reticulum] → r 1706 1 fwd complex [cytoplasm]. r_1706_1_fwd_complex_formation, no gene assigned.
- KLMA_20691_folding [endoplasmic reticulum] → r 1706 1 rvs complex [cytoplasm]. r_1706_1_rvs_complex_formation, no gene assigned.
- KLMA 10712 folding [mitochondrion] → r 1706 5 fwd complex [cytoplasm]. r_1706_5_fwd_complex_formation, no gene assigned.
- KLMA 10712 folding [mitochondrion] → r 1706 5 rvs complex [cytoplasm]. r_1706_5_rvs_complex_formation, no gene assigned.
- KLMA 50274 folding [mitochondrion] → r 1706 6 fwd complex [cytoplasm]. r_1706_6_fwd_complex_formation, no gene assigned.
- KLMA 50274 folding [mitochondrion] → r 1706 6 rvs complex [cytoplasm]. r_1706_6_rvs_complex_formation, no gene assigned.
- KLMA_20691_folding [endoplasmic reticulum] → r 1708 1 fwd complex [cytoplasm]. r_1708_1_fwd_complex_formation, no gene assigned.
- KLMA_20691_folding [endoplasmic reticulum] → r 1708 1 rvs complex [cytoplasm]. r_1708_1_rvs_complex_formation, no gene assigned.
- KLMA_20368_folding [endoplasmic reticulum] → r 1708 2 fwd complex [cytoplasm]. r_1708_2_fwd_complex_formation, no gene assigned.
- KLMA_20368_folding [endoplasmic reticulum] → r 1708 2 rvs complex [cytoplasm]. r_1708_2_rvs_complex_formation, no gene assigned.
- KLMA_10598_folding [endoplasmic reticulum] → r 1708 4 fwd complex [cytoplasm]. r_1708_4_fwd_complex_formation, no gene assigned.
- KLMA_10598_folding [endoplasmic reticulum] → r 1708 4 rvs complex [cytoplasm]. r_1708_4_rvs_complex_formation, no gene assigned.
- KLMA 10712 folding [mitochondrion] → r 1708 8 fwd complex [cytoplasm]. r_1708_8_fwd_complex_formation, no gene assigned.
- KLMA 10712 folding [mitochondrion] → r 1708 8 rvs complex [cytoplasm]. r_1708_8_rvs_complex_formation, no gene assigned.
- KLMA 50274 folding [mitochondrion] → r 1708 9 fwd complex [cytoplasm]. r_1708_9_fwd_complex_formation, no gene assigned.
- KLMA 50274 folding [mitochondrion] → r 1708 9 rvs complex [cytoplasm]. r_1708_9_rvs_complex_formation, no gene assigned.
- KLMA_20691_folding [endoplasmic reticulum] → r 1719 1 fwd complex [cytoplasm]. r_1719_1_fwd_complex_formation, no gene assigned.
- KLMA_20691_folding [endoplasmic reticulum] → r 1719 1 rvs complex [cytoplasm]. r_1719_1_rvs_complex_formation, no gene assigned.
- KLMA 10712 folding [mitochondrion] → r 1719 6 fwd complex [cytoplasm]. r_1719_6_fwd_complex_formation, no gene assigned.
- KLMA 10712 folding [mitochondrion] → r 1719 6 rvs complex [cytoplasm]. r_1719_6_rvs_complex_formation, no gene assigned.
- KLMA 50274 folding [mitochondrion] → r 1719 7 fwd complex [cytoplasm]. r_1719_7_fwd_complex_formation, no gene assigned.
- KLMA 50274 folding [mitochondrion] → r 1719 7 rvs complex [cytoplasm]. r_1719_7_rvs_complex_formation, no gene assigned.
- H2O [cytoplasm] + KLMA 10005 translocate 3 [cytoplasm] → KLMA_10005 [endoplasmic reticulum] + KLMA_10005_sp [endoplasmic reticulum]. KLMA_10005 Signal peptidase, no gene assigned.
- KLMA_10005_sp [endoplasmic reticulum] → KLMA 10005 sp [cytoplasm]. KLMA_10005_export sp to cytosol, no gene assigned.
- 8 Ubiquitin for Transfer [cytoplasm] + KLMA_10005_GPI_G6_M9_misf_G5 [endoplasmic reticulum] → 8 Ubiquitin [cytoplasm] + KLMA 10005 GPI G6 M9 misf G6 [cytoplasm]. KLMA_10005_GPI_G6_M9_Survaliancecplx formation of misfoled protein_Yos9p_Hrd1p_Hrd3p, no gene assigned.
- KLMA 10005 GPI G6 M9 misf G6 [cytoplasm] → 4 N-acetyl-alpha-D-glucosamine 1-phosphate [cytoplasm] + 14 D-mannose [endoplasmic reticulum] + KLMA 10005 misfolding [cytoplasm]. KLMA 10005 GPI G6 M9 ERAD sec Dsk2p Rad23p Png1p Uba1p complex, no gene assigned.
- H2O [cytoplasm] + GTP [cytoplasm] + KLMA 10005 GPI G6 M8 GNG G4 mature[Golgi] [Golgi] → H+ [cytoplasm] + phosphate [cytoplasm] + GDP [cytoplasm] + KLMA_10005_folding [cell envelope]. KLMA 10005 GPI G6 M8 GNG G4 mature LDSV Arf1p Sec3p Sec5p Sec6p Sec8p Sec10p Sec15p Exo70p Exo84p Sec4p Chc1p Clc1p, no gene assigned.
- KLMA_10005_folding [cell envelope] → r 1318 9 complex [cytoplasm]. r_1318_9_complex_formation, no gene assigned.
- KLMA_10005_folding [cell envelope] → r 1319 9 fwd complex [cytoplasm]. r_1319_9_fwd_complex_formation, no gene assigned.
- KLMA_10005_folding [cell envelope] → r 1319 9 rvs complex [cytoplasm]. r_1319_9_rvs_complex_formation, no gene assigned.
- KLMA_10005_folding [cell envelope] → r 1327 9 complex [cytoplasm]. r_1327_9_complex_formation, no gene assigned.
- KLMA_10005_folding [cell envelope] → r 1330 9 complex [cytoplasm]. r_1330_9_complex_formation, no gene assigned.
- KLMA_10005_folding [cell envelope] → r 1332 4 complex [cytoplasm]. r_1332_4_complex_formation, no gene assigned.
- KLMA_10005_folding [cell envelope] → r 1342 9 complex [cytoplasm]. r_1342_9_complex_formation, no gene assigned.
- KLMA_10005_folding [cell envelope] → r 1345 4 complex [cytoplasm]. r_1345_4_complex_formation, no gene assigned.
- KLMA_10005_folding [cell envelope] → r 1354 9 complex [cytoplasm]. r_1354_9_complex_formation, no gene assigned.
- KLMA_10005_folding [cell envelope] → r 1356 7 complex [cytoplasm]. r_1356_7_complex_formation, no gene assigned.
- KLMA_10005_folding [cell envelope] → r 1357 10 complex [cytoplasm]. r_1357_10_complex_formation, no gene assigned.
- KLMA_10005_folding [cell envelope] → r 1361 9 complex [cytoplasm]. r_1361_9_complex_formation, no gene assigned.
- KLMA_10005_folding [cell envelope] → r 1363 10 complex [cytoplasm]. r_1363_10_complex_formation, no gene assigned.
- KLMA_10005_folding [cell envelope] → r 1364 9 complex [cytoplasm]. r_1364_9_complex_formation, no gene assigned.
- KLMA_10005_folding [cell envelope] → r 1365 9 complex [cytoplasm]. r_1365_9_complex_formation, no gene assigned.
- KLMA_10005_folding [cell envelope] → r 1367 10 complex [cytoplasm]. r_1367_10_complex_formation, no gene assigned.
- KLMA_10005_folding [cell envelope] → r 1368 7 complex [cytoplasm]. r_1368_7_complex_formation, no gene assigned.
- KLMA_10005_folding [cell envelope] → r 1369 9 complex [cytoplasm]. r_1369_9_complex_formation, no gene assigned.
- KLMA_10005_folding [cell envelope] → r 1371 9 complex [cytoplasm]. r_1371_9_complex_formation, no gene assigned.
- KLMA_10005_folding [cell envelope] → r 1373 9 complex [cytoplasm]. r_1373_9_complex_formation, no gene assigned.
- KLMA_10005_folding [cell envelope] → r 1374 9 complex [cytoplasm]. r_1374_9_complex_formation, no gene assigned.
- KLMA_10005_folding [cell envelope] → r 1375 9 complex [cytoplasm]. r_1375_9_complex_formation, no gene assigned.
- KLMA_10005_folding [cell envelope] → r 1376 9 complex [cytoplasm]. r_1376_9_complex_formation, no gene assigned.
- KLMA_10005_folding [cell envelope] → r 1377 10 complex [cytoplasm]. r_1377_10_complex_formation, no gene assigned.
- KLMA_10005_folding [cell envelope] → r 1378 10 complex [cytoplasm]. r_1378_10_complex_formation, no gene assigned.
- KLMA_10005_folding [cell envelope] → r 1379 9 complex [cytoplasm]. r_1379_9_complex_formation, no gene assigned.
- KLMA_10005_folding [cell envelope] → r 1394 1 fwd complex [cytoplasm]. r_1394_1_fwd_complex_formation, no gene assigned.
- KLMA_10005_folding [cell envelope] → r 1394 1 rvs complex [cytoplasm]. r_1394_1_rvs_complex_formation, no gene assigned.
- KLMA_10005_folding [cell envelope] → r 1401 9 complex [cytoplasm]. r_1401_9_complex_formation, no gene assigned.
- KLMA_10005_folding [cell envelope] → r 1402 9 complex [cytoplasm]. r_1402_9_complex_formation, no gene assigned.
- KLMA_10005_folding [cell envelope] → r 1403 9 complex [cytoplasm]. r_1403_9_complex_formation, no gene assigned.
- KLMA_10005_folding [cell envelope] → r 1559 9 complex [cytoplasm]. r_1559_9_complex_formation, no gene assigned.
- KLMA_10005_folding [cell envelope] → r 1560 9 complex [cytoplasm]. r_1560_9_complex_formation, no gene assigned.
- 15 ATP [cytoplasm] + 15 H2O [cytoplasm] + KLMA 10008 translocate 3 [cytoplasm] → 15 H+ [cytoplasm] + 15 ADP [cytoplasm] + 15 phosphate [cytoplasm] + KLMA_10008 [endoplasmic reticulum]. KLMA_10008_Post_translation_PSTA_sec_BIP_NEFS_complex, no gene assigned.
- 8 Ubiquitin for Transfer [cytoplasm] + KLMA_10008_misf_G5 [endoplasmic reticulum] → 8 Ubiquitin [cytoplasm] + KLMA 10008 misf G6 [cytoplasm]. KLMA_10008_Survaliancecplx formation of misfoled protein_Yos9p_Hrd1p_Hrd3p, no gene assigned.
- H2O [cytoplasm] + GTP [cytoplasm] + KLMA 10008 mature[Golgi] [Golgi] → H+ [cytoplasm] + phosphate [cytoplasm] + GDP [cytoplasm] + KLMA_10008_folding [cell envelope]. KLMA 10008 mature LDSV Arf1p Sec3p Sec5p Sec6p Sec8p Sec10p Sec15p Exo70p Exo84p Sec4p Chc1p Clc1p, no gene assigned.
- KLMA_10008_folding [cell envelope] → r 1414 2 fwd complex [cytoplasm]. r_1414_2_fwd_complex_formation, no gene assigned.
- KLMA_10008_folding [cell envelope] → r 1414 2 rvs complex [cytoplasm]. r_1414_2_rvs_complex_formation, no gene assigned.
- KLMA_10008_folding [cell envelope] → r 1415 3 fwd complex [cytoplasm]. r_1415_3_fwd_complex_formation, no gene assigned.
- KLMA_10008_folding [cell envelope] → r 1415 3 rvs complex [cytoplasm]. r_1415_3_rvs_complex_formation, no gene assigned.
- KLMA_10008_folding [cell envelope] → r 1435 3 fwd complex [cytoplasm]. r_1435_3_fwd_complex_formation, no gene assigned.
- KLMA_10008_folding [cell envelope] → r 1435 3 rvs complex [cytoplasm]. r_1435_3_rvs_complex_formation, no gene assigned.
- KLMA_10008_folding [cell envelope] → r 1436 3 fwd complex [cytoplasm]. r_1436_3_fwd_complex_formation, no gene assigned.
- KLMA_10008_folding [cell envelope] → r 1436 3 rvs complex [cytoplasm]. r_1436_3_rvs_complex_formation, no gene assigned.
- KLMA_10008_folding [cell envelope] → r 1441 3 fwd complex [cytoplasm]. r_1441_3_fwd_complex_formation, no gene assigned.
- KLMA_10008_folding [cell envelope] → r 1441 3 rvs complex [cytoplasm]. r_1441_3_rvs_complex_formation, no gene assigned.
- KLMA_10008_folding [cell envelope] → r 1447 2 fwd complex [cytoplasm]. r_1447_2_fwd_complex_formation, no gene assigned.
- KLMA_10008_folding [cell envelope] → r 1447 2 rvs complex [cytoplasm]. r_1447_2_rvs_complex_formation, no gene assigned.
- KLMA_10008_folding [cell envelope] → r 1459 3 fwd complex [cytoplasm]. r_1459_3_fwd_complex_formation, no gene assigned.
- KLMA_10008_folding [cell envelope] → r 1459 3 rvs complex [cytoplasm]. r_1459_3_rvs_complex_formation, no gene assigned.
- KLMA_10008_folding [cell envelope] → r 1460 4 fwd complex [cytoplasm]. r_1460_4_fwd_complex_formation, no gene assigned.
- KLMA_10008_folding [cell envelope] → r 1460 4 rvs complex [cytoplasm]. r_1460_4_rvs_complex_formation, no gene assigned.
- KLMA_10008_folding [cell envelope] → r 1471 3 fwd complex [cytoplasm]. r_1471_3_fwd_complex_formation, no gene assigned.
- KLMA_10008_folding [cell envelope] → r 1471 3 rvs complex [cytoplasm]. r_1471_3_rvs_complex_formation, no gene assigned.
- KLMA_10008_folding [cell envelope] → r 1472 3 fwd complex [cytoplasm]. r_1472_3_fwd_complex_formation, no gene assigned.
- KLMA_10008_folding [cell envelope] → r 1472 3 rvs complex [cytoplasm]. r_1472_3_rvs_complex_formation, no gene assigned.
- KLMA_10008_folding [cell envelope] → r 1479 3 fwd complex [cytoplasm]. r_1479_3_fwd_complex_formation, no gene assigned.
- KLMA_10008_folding [cell envelope] → r 1479 3 rvs complex [cytoplasm]. r_1479_3_rvs_complex_formation, no gene assigned.
- KLMA_10008_folding [cell envelope] → r 1489 3 complex [cytoplasm]. r_1489_3_complex_formation, no gene assigned.
- KLMA_10008_folding [cell envelope] → r 1490 4 fwd complex [cytoplasm]. r_1490_4_fwd_complex_formation, no gene assigned.
- KLMA_10008_folding [cell envelope] → r 1490 4 rvs complex [cytoplasm]. r_1490_4_rvs_complex_formation, no gene assigned.
- KLMA_10008_folding [cell envelope] → r 1492 2 fwd complex [cytoplasm]. r_1492_2_fwd_complex_formation, no gene assigned.
- KLMA_10008_folding [cell envelope] → r 1492 2 rvs complex [cytoplasm]. r_1492_2_rvs_complex_formation, no gene assigned.
- KLMA_10008_folding [cell envelope] → r 1493 3 fwd complex [cytoplasm]. r_1493_3_fwd_complex_formation, no gene assigned.
- KLMA_10008_folding [cell envelope] → r 1493 3 rvs complex [cytoplasm]. r_1493_3_rvs_complex_formation, no gene assigned.
- KLMA_10008_folding [cell envelope] → r 1494 3 fwd complex [cytoplasm]. r_1494_3_fwd_complex_formation, no gene assigned.
- KLMA_10008_folding [cell envelope] → r 1494 3 rvs complex [cytoplasm]. r_1494_3_rvs_complex_formation, no gene assigned.
- KLMA_10008_folding [cell envelope] → r 1584 2 fwd complex [cytoplasm]. r_1584_2_fwd_complex_formation, no gene assigned.
- KLMA_10008_folding [cell envelope] → r 1584 2 rvs complex [cytoplasm]. r_1584_2_rvs_complex_formation, no gene assigned.
- KLMA_10008_folding [cell envelope] → r 1643 2 fwd complex [cytoplasm]. r_1643_2_fwd_complex_formation, no gene assigned.
- KLMA_10008_folding [cell envelope] → r 1643 2 rvs complex [cytoplasm]. r_1643_2_rvs_complex_formation, no gene assigned.
- KLMA_10008_folding [cell envelope] → r 1644 2 fwd complex [cytoplasm]. r_1644_2_fwd_complex_formation, no gene assigned.
- KLMA_10008_folding [cell envelope] → r 1644 2 rvs complex [cytoplasm]. r_1644_2_rvs_complex_formation, no gene assigned.
- KLMA_10008_folding [cell envelope] → r 1658 2 fwd complex [cytoplasm]. r_1658_2_fwd_complex_formation, no gene assigned.
- KLMA_10008_folding [cell envelope] → r 1658 2 rvs complex [cytoplasm]. r_1658_2_rvs_complex_formation, no gene assigned.
- KLMA_10008_folding [cell envelope] → r 1661 2 fwd complex [cytoplasm]. r_1661_2_fwd_complex_formation, no gene assigned.
- KLMA_10008_folding [cell envelope] → r 1661 2 rvs complex [cytoplasm]. r_1661_2_rvs_complex_formation, no gene assigned.
- KLMA_10008_folding [cell envelope] → r 1666 2 fwd complex [cytoplasm]. r_1666_2_fwd_complex_formation, no gene assigned.
- KLMA_10008_folding [cell envelope] → r 1666 2 rvs complex [cytoplasm]. r_1666_2_rvs_complex_formation, no gene assigned.
- H2O [cytoplasm] + KLMA 10009 translocate 3 [cytoplasm] → KLMA_10009 [endoplasmic reticulum] + KLMA_10009_sp [endoplasmic reticulum]. KLMA_10009 Signal peptidase, no gene assigned.
- KLMA_10009_sp [endoplasmic reticulum] → KLMA 10009 sp [cytoplasm]. KLMA_10009_export sp to cytosol, no gene assigned.
- 8 Ubiquitin for Transfer [cytoplasm] + KLMA_10009_M9_misf_G5 [endoplasmic reticulum] → 8 Ubiquitin [cytoplasm] + KLMA 10009 M9 misf G6 [cytoplasm]. KLMA_10009_M9_Survaliancecplx formation of misfoled protein_Yos9p_Hrd1p_Hrd3p, no gene assigned.
- KLMA 10009 M9 misf G6 [cytoplasm] → 2 N-acetyl-alpha-D-glucosamine 1-phosphate [cytoplasm] + 7 D-mannose [endoplasmic reticulum] + KLMA 10009 misfolding [cytoplasm]. KLMA 10009 M9 ERAD sec Dsk2p Rad23p Png1p Uba1p complex, no gene assigned.
- H2O [cytoplasm] + GTP [cytoplasm] + KLMA 10009 M8 GNG G4 mature[Golgi] [Golgi] → H+ [cytoplasm] + phosphate [cytoplasm] + GDP [cytoplasm] + KLMA_10009_folding [cell envelope]. KLMA 10009 M8 GNG G4 mature LDSV Arf1p Sec3p Sec5p Sec6p Sec8p Sec10p Sec15p Exo70p Exo84p Sec4p Chc1p Clc1p, no gene assigned.
- KLMA_10009_folding [cell envelope] → r 1415 9 fwd complex [cytoplasm]. r_1415_9_fwd_complex_formation, no gene assigned.
- KLMA_10009_folding [cell envelope] → r 1415 9 rvs complex [cytoplasm]. r_1415_9_rvs_complex_formation, no gene assigned.
- KLMA_10009_folding [cell envelope] → r 1425 6 fwd complex [cytoplasm]. r_1425_6_fwd_complex_formation, no gene assigned.
- KLMA_10009_folding [cell envelope] → r 1425 6 rvs complex [cytoplasm]. r_1425_6_rvs_complex_formation, no gene assigned.
- KLMA_10009_folding [cell envelope] → r 1435 9 fwd complex [cytoplasm]. r_1435_9_fwd_complex_formation, no gene assigned.
- KLMA_10009_folding [cell envelope] → r 1435 9 rvs complex [cytoplasm]. r_1435_9_rvs_complex_formation, no gene assigned.
- KLMA_10009_folding [cell envelope] → r 1436 9 fwd complex [cytoplasm]. r_1436_9_fwd_complex_formation, no gene assigned.
- KLMA_10009_folding [cell envelope] → r 1436 9 rvs complex [cytoplasm]. r_1436_9_rvs_complex_formation, no gene assigned.
- KLMA_10009_folding [cell envelope] → r 1441 9 fwd complex [cytoplasm]. r_1441_9_fwd_complex_formation, no gene assigned.
- KLMA_10009_folding [cell envelope] → r 1441 9 rvs complex [cytoplasm]. r_1441_9_rvs_complex_formation, no gene assigned.
- KLMA_10009_folding [cell envelope] → r 1452 6 fwd complex [cytoplasm]. r_1452_6_fwd_complex_formation, no gene assigned.
- KLMA_10009_folding [cell envelope] → r 1452 6 rvs complex [cytoplasm]. r_1452_6_rvs_complex_formation, no gene assigned.
- KLMA_10009_folding [cell envelope] → r 1453 9 fwd complex [cytoplasm]. r_1453_9_fwd_complex_formation, no gene assigned.
- KLMA_10009_folding [cell envelope] → r 1453 9 rvs complex [cytoplasm]. r_1453_9_rvs_complex_formation, no gene assigned.
- KLMA_10009_folding [cell envelope] → r 1455 5 fwd complex [cytoplasm]. r_1455_5_fwd_complex_formation, no gene assigned.
- KLMA_10009_folding [cell envelope] → r 1455 5 rvs complex [cytoplasm]. r_1455_5_rvs_complex_formation, no gene assigned.
- KLMA_10009_folding [cell envelope] → r 1457 5 fwd complex [cytoplasm]. r_1457_5_fwd_complex_formation, no gene assigned.
- KLMA_10009_folding [cell envelope] → r 1457 5 rvs complex [cytoplasm]. r_1457_5_rvs_complex_formation, no gene assigned.
- KLMA_10009_folding [cell envelope] → r 1458 9 fwd complex [cytoplasm]. r_1458_9_fwd_complex_formation, no gene assigned.
- KLMA_10009_folding [cell envelope] → r 1458 9 rvs complex [cytoplasm]. r_1458_9_rvs_complex_formation, no gene assigned.
- KLMA_10009_folding [cell envelope] → r 1459 9 fwd complex [cytoplasm]. r_1459_9_fwd_complex_formation, no gene assigned.
- KLMA_10009_folding [cell envelope] → r 1459 9 rvs complex [cytoplasm]. r_1459_9_rvs_complex_formation, no gene assigned.
- KLMA_10009_folding [cell envelope] → r 1460 10 fwd complex [cytoplasm]. r_1460_10_fwd_complex_formation, no gene assigned.
- KLMA_10009_folding [cell envelope] → r 1460 10 rvs complex [cytoplasm]. r_1460_10_rvs_complex_formation, no gene assigned.
- KLMA_10009_folding [cell envelope] → r 1464 10 fwd complex [cytoplasm]. r_1464_10_fwd_complex_formation, no gene assigned.
- KLMA_10009_folding [cell envelope] → r 1464 10 rvs complex [cytoplasm]. r_1464_10_rvs_complex_formation, no gene assigned.
- KLMA_10009_folding [cell envelope] → r 1465 9 fwd complex [cytoplasm]. r_1465_9_fwd_complex_formation, no gene assigned.
- KLMA_10009_folding [cell envelope] → r 1465 9 rvs complex [cytoplasm]. r_1465_9_rvs_complex_formation, no gene assigned.
- KLMA_10009_folding [cell envelope] → r 1467 6 fwd complex [cytoplasm]. r_1467_6_fwd_complex_formation, no gene assigned.
- KLMA_10009_folding [cell envelope] → r 1467 6 rvs complex [cytoplasm]. r_1467_6_rvs_complex_formation, no gene assigned.
- KLMA_10009_folding [cell envelope] → r 1468 9 fwd complex [cytoplasm]. r_1468_9_fwd_complex_formation, no gene assigned.
- KLMA_10009_folding [cell envelope] → r 1468 9 rvs complex [cytoplasm]. r_1468_9_rvs_complex_formation, no gene assigned.
- KLMA_10009_folding [cell envelope] → r 1469 9 fwd complex [cytoplasm]. r_1469_9_fwd_complex_formation, no gene assigned.
- KLMA_10009_folding [cell envelope] → r 1469 9 rvs complex [cytoplasm]. r_1469_9_rvs_complex_formation, no gene assigned.
- KLMA_10009_folding [cell envelope] → r 1471 9 fwd complex [cytoplasm]. r_1471_9_fwd_complex_formation, no gene assigned.
- KLMA_10009_folding [cell envelope] → r 1471 9 rvs complex [cytoplasm]. r_1471_9_rvs_complex_formation, no gene assigned.
- KLMA_10009_folding [cell envelope] → r 1472 9 fwd complex [cytoplasm]. r_1472_9_fwd_complex_formation, no gene assigned.
- KLMA_10009_folding [cell envelope] → r 1472 9 rvs complex [cytoplasm]. r_1472_9_rvs_complex_formation, no gene assigned.
- KLMA_10009_folding [cell envelope] → r 1473 9 fwd complex [cytoplasm]. r_1473_9_fwd_complex_formation, no gene assigned.
- KLMA_10009_folding [cell envelope] → r 1473 9 rvs complex [cytoplasm]. r_1473_9_rvs_complex_formation, no gene assigned.
- KLMA_10009_folding [cell envelope] → r 1474 9 fwd complex [cytoplasm]. r_1474_9_fwd_complex_formation, no gene assigned.
- KLMA_10009_folding [cell envelope] → r 1474 9 rvs complex [cytoplasm]. r_1474_9_rvs_complex_formation, no gene assigned.
- KLMA_10009_folding [cell envelope] → r 1475 9 fwd complex [cytoplasm]. r_1475_9_fwd_complex_formation, no gene assigned.
- KLMA_10009_folding [cell envelope] → r 1475 9 rvs complex [cytoplasm]. r_1475_9_rvs_complex_formation, no gene assigned.
- KLMA_10009_folding [cell envelope] → r 1478 9 fwd complex [cytoplasm]. r_1478_9_fwd_complex_formation, no gene assigned.
- KLMA_10009_folding [cell envelope] → r 1478 9 rvs complex [cytoplasm]. r_1478_9_rvs_complex_formation, no gene assigned.
- KLMA_10009_folding [cell envelope] → r 1479 9 fwd complex [cytoplasm]. r_1479_9_fwd_complex_formation, no gene assigned.
- KLMA_10009_folding [cell envelope] → r 1479 9 rvs complex [cytoplasm]. r_1479_9_rvs_complex_formation, no gene assigned.
- KLMA_10009_folding [cell envelope] → r 1489 9 complex [cytoplasm]. r_1489_9_complex_formation, no gene assigned.
- KLMA_10009_folding [cell envelope] → r 1490 11 fwd complex [cytoplasm]. r_1490_11_fwd_complex_formation, no gene assigned.
- 15 ATP [cytoplasm] + 15 H2O [cytoplasm] + KLMA 10010 translocate 3 [cytoplasm] → 15 H+ [cytoplasm] + 15 ADP [cytoplasm] + 15 phosphate [cytoplasm] + KLMA_10010 [endoplasmic reticulum]. KLMA_10010_Post_translation_PSTA_sec_BIP_NEFS_complex, no gene assigned.
- 8 Ubiquitin for Transfer [cytoplasm] + KLMA_10010_misf_G5 [endoplasmic reticulum] → 8 Ubiquitin [cytoplasm] + KLMA 10010 misf G6 [cytoplasm]. KLMA_10010_Survaliancecplx formation of misfoled protein_Yos9p_Hrd1p_Hrd3p, no gene assigned.
- H2O [cytoplasm] + GTP [cytoplasm] + KLMA 10010 mature[Golgi] [Golgi] → H+ [cytoplasm] + phosphate [cytoplasm] + GDP [cytoplasm] + KLMA_10010_folding [cell envelope]. KLMA 10010 mature LDSV Arf1p Sec3p Sec5p Sec6p Sec8p Sec10p Sec15p Exo70p Exo84p Sec4p Chc1p Clc1p, no gene assigned.
- KLMA_10010_folding [cell envelope] → r 1414 3 fwd complex [cytoplasm]. r_1414_3_fwd_complex_formation, no gene assigned.
- KLMA_10010_folding [cell envelope] → r 1414 3 rvs complex [cytoplasm]. r_1414_3_rvs_complex_formation, no gene assigned.
- KLMA_10010_folding [cell envelope] → r 1415 4 fwd complex [cytoplasm]. r_1415_4_fwd_complex_formation, no gene assigned.
- KLMA_10010_folding [cell envelope] → r 1415 4 rvs complex [cytoplasm]. r_1415_4_rvs_complex_formation, no gene assigned.
- KLMA_10010_folding [cell envelope] → r 1435 4 fwd complex [cytoplasm]. r_1435_4_fwd_complex_formation, no gene assigned.
- KLMA_10010_folding [cell envelope] → r 1435 4 rvs complex [cytoplasm]. r_1435_4_rvs_complex_formation, no gene assigned.
- KLMA_10010_folding [cell envelope] → r 1436 4 fwd complex [cytoplasm]. r_1436_4_fwd_complex_formation, no gene assigned.
- KLMA_10010_folding [cell envelope] → r 1436 4 rvs complex [cytoplasm]. r_1436_4_rvs_complex_formation, no gene assigned.
- KLMA_10010_folding [cell envelope] → r 1441 4 fwd complex [cytoplasm]. r_1441_4_fwd_complex_formation, no gene assigned.
- KLMA_10010_folding [cell envelope] → r 1441 4 rvs complex [cytoplasm]. r_1441_4_rvs_complex_formation, no gene assigned.
- KLMA_10010_folding [cell envelope] → r 1447 3 fwd complex [cytoplasm]. r_1447_3_fwd_complex_formation, no gene assigned.
- KLMA_10010_folding [cell envelope] → r 1447 3 rvs complex [cytoplasm]. r_1447_3_rvs_complex_formation, no gene assigned.
- KLMA_10010_folding [cell envelope] → r 1459 4 fwd complex [cytoplasm]. r_1459_4_fwd_complex_formation, no gene assigned.
- KLMA_10010_folding [cell envelope] → r 1459 4 rvs complex [cytoplasm]. r_1459_4_rvs_complex_formation, no gene assigned.
- KLMA_10010_folding [cell envelope] → r 1460 5 fwd complex [cytoplasm]. r_1460_5_fwd_complex_formation, no gene assigned.
- KLMA_10010_folding [cell envelope] → r 1460 5 rvs complex [cytoplasm]. r_1460_5_rvs_complex_formation, no gene assigned.
- KLMA_10010_folding [cell envelope] → r 1471 4 fwd complex [cytoplasm]. r_1471_4_fwd_complex_formation, no gene assigned.
- KLMA_10010_folding [cell envelope] → r 1471 4 rvs complex [cytoplasm]. r_1471_4_rvs_complex_formation, no gene assigned.
- KLMA_10010_folding [cell envelope] → r 1472 4 fwd complex [cytoplasm]. r_1472_4_fwd_complex_formation, no gene assigned.
- KLMA_10010_folding [cell envelope] → r 1472 4 rvs complex [cytoplasm]. r_1472_4_rvs_complex_formation, no gene assigned.
- KLMA_10010_folding [cell envelope] → r 1479 4 fwd complex [cytoplasm]. r_1479_4_fwd_complex_formation, no gene assigned.
- KLMA_10010_folding [cell envelope] → r 1479 4 rvs complex [cytoplasm]. r_1479_4_rvs_complex_formation, no gene assigned.
- KLMA_10010_folding [cell envelope] → r 1489 4 complex [cytoplasm]. r_1489_4_complex_formation, no gene assigned.
- KLMA_10010_folding [cell envelope] → r 1490 5 fwd complex [cytoplasm]. r_1490_5_fwd_complex_formation, no gene assigned.
- KLMA_10010_folding [cell envelope] → r 1490 5 rvs complex [cytoplasm]. r_1490_5_rvs_complex_formation, no gene assigned.